2702.516 (emmamglass/bacterialvaginosis_interactions): Nitrogen metabolism
Organism: Gardnerella vaginalis
3 reactions and 6 genes.
The model file names no subsystems; reactions are grouped by the subsystem or pathway that their identifiers have in BiGG, VMH, KEGG or MetaCyc, so a group may be only a fragment of its pathway.
Identifiers like gva:HMPREF0424_0917 are KEGG genes, often of other species, which seem to stand in for this genome's matching genes.

- Carbamate + ATP <=> ADP + Carbamoylphosphate in the cytosol. ATP:carbamate phosphotransferase (EC 2.7.2.2), encoded by gva:HMPREF0424_0917 or gva:HMPREF0424_0918 or haxi:HAALTHF_04080n.
- N2 + 16 H2O + 16 ATP + 8 Reducedferredoxin <=> H2 + 16 ADP + 16 Phosphate + 2 NH3 + 6 H+ + 8 Oxidizedferredoxin in the cytosol. reduced ferredoxin:dinitrogen oxidoreductase (ATP-hydrolysing) (EC 1.18.6.1), encoded by mdv:C5Q96_04625 or con:TQ29_04800.
- Nitrite + 3 NADH + 4 H+ => NH4OH + H2O + 3 NAD in the cytosol. ammonium-hydroxide:NADP+ oxidoreductase (EC 1.7.1.4), encoded by mah:MEALZ_2286.

Genes: gva:HMPREF0424_0917, gva:HMPREF0424_0918, haxi:HAALTHF_04080n, mdv:C5Q96_04625, con:TQ29_04800, mah:MEALZ_2286